Sulfur cycle - Enterococcus hirae
KEGG pathway ehr01320
Organism: Enterococcus hirae (Prokaryotes > Bacteria > Bacilli > Enterococcus)
The steps and any description are KEGG's general ones. This genome's genes are matched to them by orthology.
Class: Pathway map

## Reactions
Hydrogen sulfide => L-Cysteine. O-Acetyl-L-serine + Hydrogen sulfide <=> L-Cysteine + Acetate (R00897, EC 2.5.1.47). Catalysed by cysteine synthase: EHR_12325.

## Modules complete in this genome
Cysteine biosynthesis, serine => cysteine (M00021)
